One subsystem of bin20.mdl (vicru93/Community-scale-metabolic-modelling-in-AD), a genome-scale metabolic model of an organism or community that the file does not name: 3 reactions.
The model file names no subsystems; reactions are grouped by the subsystem or pathway that their identifiers have in BiGG, VMH, KEGG or MetaCyc, so a group may be only a fragment of its pathway.

reaction | equation | compartment | EC | gene rule | PMID
1,4-dihydroxy-2-naphthoate octaprenyltransferase | 1-4-Dihydroxy-2-naphthoate + Farnesylfarnesylgeraniol → 2-Demethylmenaquinol 8 + CO2 + PPi | cytosol | 2.5.1.74 | - | -
5-demethylubiquinone-8 methyltransferase | 2-Octaprenyl-3-methyl-5-hydroxy-6-methoxy-1,4-benzoquinol + S-Adenosyl-L-methionine → Ubiquinol-8 + S-Adenosyl-homocysteine + H+ | cytosol | 2.1.1.64 | - | -
2-Octaprenyl-6-methoxy-benzoquinol methylase | S-Adenosyl-L-methionine + 2-Octaprenyl-6-methoxy-1,4-benzoquinol → S-Adenosyl-homocysteine + H+ + 2-Octaprenyl3-methyl-6-methoxy- 1,4-benzoquinol | cytosol | 2.1.1.201 | - | -

Subsystem: superpathway of chorismate metabolism